# Ribosome - Burkholderia multivorans DDS 15A-1
KEGG pathway bmk03010
Organism: Burkholderia multivorans DDS 15A-1 (Prokaryotes > Bacteria > Betaproteobacteria > Burkholderia)
The steps and any description are KEGG's general ones. This genome's genes are matched to them by orthology.
Class: Genetic Information Processing > Translation

## Genes
- rpsA (DM80_596): ribosomal protein S1 [K02945]
- rpsB (DM80_2956): ribosomal protein S2 [K02967]
- rpsC (DM80_1323): ribosomal protein S3 [K02982]
- rpsD (DM80_1304): ribosomal protein S4 [K02986]
- rpsE (DM80_1312): ribosomal protein S5 [K02988]
- rpsF (DM80_3153): ribosomal protein S6 [K02990]
- rpsG (DM80_1333): ribosomal protein S7 [K02992]
- DM80_1315: ribosomal S8 family protein [K02994]
- DM80_991: ribosomal S9/S16 family protein [K02996]
- rpsJ (DM80_1330): ribosomal protein S10 [K02946]
- rpsK (DM80_1305): 30S ribosomal protein S11 [K02948]
- rpsL (DM80_1334): ribosomal protein S12 [K02950]
- rpsM (DM80_1306): 30S ribosomal protein S13 [K02952]
- DM80_1316: ribosomal S14p/S29e family protein [K02954]
- rpsO (DM80_2709): ribosomal protein S15 [K02956]
- rpsP (DM80_573): ribosomal protein S16 [K02959]
- rpsQ (DM80_1320): 30S ribosomal protein S17 [K02961]
- rpsR (DM80_3155): ribosomal protein S18 [K02963]
- rpsS (DM80_1325): ribosomal protein S19 [K02965]
- rpsT (DM80_2413): ribosomal protein S20 [K02968]
- rpsU (DM80_1535): ribosomal protein S21 [K02970]
- rpsU (DM80_5590): ribosomal protein S21 [K02970]
- rpsU (DM80_4032): ribosomal protein S21 [K02970]
- rplA (DM80_1340): ribosomal protein L1 [K02863]
- rplB (DM80_1326): ribosomal protein L2 [K02886]
- rplC (DM80_1329): 50S ribosomal protein L3 [K02906]
- rplD (DM80_1328): 50S ribosomal protein L4 [K02926]
- DM80_1317: ribosomal L5 family protein [K02931]
- rplF (DM80_1314): ribosomal protein L6 [K02933]
- rplL (DM80_1338): ribosomal protein L7/L12 [K02935]
- rplI (DM80_3156): ribosomal protein L9 [K02939]
- DM80_1339: ribosomal L10 family protein [K02864]
- rplK (DM80_1341): ribosomal protein L11 [K02867]
- rplM (DM80_992): ribosomal protein L13 [K02871]
- rplN (DM80_1319): ribosomal protein L14 [K02874]
- rplO (DM80_1310): ribosomal protein L15 [K02876]
- rplP (DM80_1322): ribosomal protein L16 [K02878]
- rplQ (DM80_1302): ribosomal protein L17 [K02879]
- rplR (DM80_1313): ribosomal protein L18 [K02881]
- rplS (DM80_570): ribosomal protein L19 [K02884]
- rplT (DM80_180): ribosomal protein L20 [K02887]
- rplU (DM80_1086): ribosomal protein L21 [K02888]
- rplV (DM80_1324): ribosomal protein L22 [K02890]
- rplW (DM80_1327): 50S ribosomal protein L23 [K02892]
- rplX (DM80_1318): ribosomal protein L24 [K02895]
- DM80_2129: ribosomal protein L25, Ctc-form [K02897]
- rpmA (DM80_1085): ribosomal protein L27 [K02899]
- rpmB (DM80_2460): ribosomal protein L28 [K02902]
- rpmC (DM80_1321): ribosomal protein L29 [K02904]
- rpmD (DM80_1311): ribosomal protein L30 [K02907]
- rpmE (DM80_3194): ribosomal protein L31 [K02909]
- rpmF (DM80_522): ribosomal protein L32 [K02911]
- rpmG (DM80_2459): ribosomal protein L33 [K02913]
- rpmH (DM80_1684): ribosomal protein L34 [K02914]
- rpmI (DM80_181): ribosomal protein L35 [K02916]
- rpmJ (DM80_1307): ribosomal protein L36 [K02919]
- DM80_4813: 16S ribosomal RNA [K01977]
- DM80_1354: 16S ribosomal RNA [K01977]
- DM80_1130: 16S ribosomal RNA [K01977]
- DM80_2748: 16S ribosomal RNA [K01977]
- DM80_5550: 16S ribosomal RNA [K01977]
- DM80_2752: 23S ribosomal RNA [K01980]
- DM80_4817: 23S ribosomal RNA [K01980]
- DM80_5554: 23S ribosomal RNA [K01980]
- DM80_1350: 23S ribosomal RNA [K01980]
- DM80_1126: 23S ribosomal RNA [K01980]
- DM80_2753: 5S ribosomal RNA [K01985]
- DM80_5555: 5S ribosomal RNA [K01985]
- DM80_4818: 5S ribosomal RNA [K01985]
- DM80_1125: 5S ribosomal RNA [K01985]
- DM80_1349: 5S ribosomal RNA [K01985]
